Path2Models BMID000000141674: Glucosinolate biosynthesis
Organism: Methanocella conradii (strain DSM 24694 / JCM 17849 / CGMCC 1.5162 / HZ254)
3 reactions and 1 gene.
The model assigns no subsystems; reactions are grouped by the KEGG pathway of their KEGG reaction, so a group may be only a fragment of its pathway. Arrows are two-way because the pipeline did not curate directions.

reaction | equation | compartment | EC | gene rule | PMID
MNXR32586_i: L-Valine:2-oxoglutarate aminotransferase | 3-methyl-2-oxobutanoate + L-glutamate ⇌ L-valine zwitterion + 2-oxoglutarate | intracellular | 2.6.1.42, 2.6.1.6 | ilvE | -
MNXR31743_i: L-Isoleucine:2-oxoglutarate aminotransferase | 2-oxoglutarate + L-isoleucine zwitterion ⇌ (S)-3-methyl-2-oxovalerate + L-glutamate | intracellular | 2.6.1.42, 2.6.1.67 | ilvE | -
MNXR31792_i: L-Leucine:2-oxoglutarate aminotransferase | 4-methyl-2-oxopentanoate + L-glutamate ⇌ L-leucine zwitterion + 2-oxoglutarate | intracellular | 2.6.1.42, 2.6.1.6, 2.6.1.67 | ilvE | -